formaldehyde oxidation V (tetrahydrofolate pathway) in an organism or community that the file does not name
Subsystem of Oxford Tomato Core Model (taritkonuntakiet/dphil-fba-models), a genome-scale metabolic model of an organism or community that the file does not name. It holds 3 reactions.

1. FORMATETHFLIG-RXN:Formate--tetrahydrofolate ligase (FORMATETHFLIG_RXN_p), EC 6.3.4.3
   Formate [plastid] + 0.1 aATP [plastid] + Tetrahydrofolate [plastid] + 0.9 ATP [plastid] + 0.4 H+ [plastid] => 0.8 ADP [plastid] + 0.2 aADP [plastid] + 10-FORMYL-THF [plastid] + 0.3 aPi [cytoplasm] + 0.7 Pi [cytoplasm]

2. METHYLENETHFDEHYDROG-NADP-RXN:Methylenetetrahydrofolate dehydrogenase (NADP+) (METHYLENETHFDEHYDROG_NADP_RXN_c), EC 1.5.1.5
   NADP + METHYLENE-THF => NADPH + 5-10-METHENYL-THF  (cytoplasm)

3. METHENYLTHFCYCLOHYDRO-RXN:Methenyltetrahydrofolate cyclohydrolase (METHENYLTHFCYCLOHYDRO_RXN_c), EC 3.5.4.9
   H2O + 5-10-METHENYL-THF => 10-FORMYL-THF + H+  (cytoplasm)